guanosine ribonucleotides de novo biosynthesis in an organism or community that the file does not name
Subsystem of 382_genome (pavan-kumar-s/community_modelling), a genome-scale metabolic model of an organism or community that the file does not name. It holds 19 reactions and 4 genes.

reaction | equation | compartment | EC | gene rule | PMID
ATP:2'-deoxy-5-hydroxymethylcytidine-5'-diphosphate phosphotransferase | ATP + 2'-Deoxy-5-hydroxymethylcytidine-5'-diphosphate ⇌ ADP + 2'-Deoxy-5-hydroxymethylcytidine-5'-triphosphate | cytosol | 2.7.4.6 | NODE_1_1162937_1162515 | -
ATP:UDP phosphotransferase | ATP + UDP ⇌ ADP + UTP | cytosol | 2.7.4.6 | NODE_1_1162937_1162515 | -
ATP:GDP phosphotransferase | ATP + GDP ⇌ ADP + GTP | cytosol | 2.7.4.6 | NODE_1_1162937_1162515 | -
ATP:nucleoside-diphosphate phosphotransferase | ATP + NDP ⇌ ADP + NTP | cytosol | 2.7.4.6 | NODE_1_1162937_1162515 | -
ATP:CDP phosphotransferase | ATP + CDP ⇌ ADP + CTP | cytosol | 2.7.4.6 | NODE_1_1162937_1162515 | -
ATP:IDP phosphotransferase | ATP + IDP ⇌ ADP + ITP | cytosol | 2.7.4.6 | NODE_1_1162937_1162515 | -
IMP:NAD+ oxidoreductase | H2O + NAD + IMP ⇌ H+ + NADH + XMP | cytosol | 1.1.1.205, 1.2.1.14 | NODE_1_1140479_1139028 | -
Xanthosine-5'-phosphate:ammonia ligase (AMP-forming) | NH3 + ATP + XMP → PPi + 3 H+ + AMP + GMP | cytosol | 6.3.5.2, 6.3.4.1 | NODE_1_1138950_1137376 | -
ATP:GMP phosphotransferase | H+ + ATP + GMP ⇌ ADP + GDP | cytosol | 2.7.4.8 | NODE_1_2365814_2366434 | -
Xanthosine-5'-phosphate:L-glutamine amido-ligase (AMP-forming) | H2O + ATP + L-Glutamine + XMP → PPi + 3 H+ + L-Glutamate + AMP + GMP | cytosol | 6.3.5.2, 6.3.4.1 | NODE_1_1138950_1137376 | -
ATP:dADP phosphotransferase | ATP + dADP ⇌ ADP + dATP | cytosol | 2.7.4.6 | NODE_1_1162937_1162515 | -
ATP:(d)GMP phosphotransferase | H+ + ATP + dGMP ⇌ ADP + dGDP | cytosol | 2.7.4.13, 2.7.4.12 | NODE_1_2365814_2366434 | -
ATP:dGDP phosphotransferase | ATP + dGDP ⇌ ADP + dGTP | cytosol | 2.7.4.6 | NODE_1_1162937_1162515 | -
ATP:dTDP phosphotransferase | ATP + dTDP ⇌ ADP + TTP | cytosol | 2.7.4.6 | NODE_1_1162937_1162515 | -
ATP:dCDP phosphotransferase | ATP + dCDP ⇌ ADP + dCTP | cytosol | 2.7.4.6 | NODE_1_1162937_1162515 | -
ATP:dUDP phosphotransferase | ATP + dUDP ⇌ ADP + dUTP | cytosol | 2.7.4.6 | NODE_1_1162937_1162515 | -
ATP:dIDP phosphotransferase | ATP + dIDP ⇌ ADP + dITP | cytosol | 2.7.4.6 | NODE_1_1162937_1162515 | -
6-thioinosine 5'-monophosphate:NAD+ oxidoreductase | H2O + NAD + 6-Thioinosine 5'-monophosphate ⇌ H+ + NADH + 6-Thioxanthine 5'-monophosphate | cytosol | 1.1.1.205, 1.2.1.14 | NODE_1_1140479_1139028 | -
6-thioxanthine 5'-monophosphate:L-glutamine amido-ligase (AMP-forming) | H2O + ATP + L-Glutamine + 6-Thioxanthine 5'-monophosphate → PPi + 3 H+ + L-Glutamate + AMP + 6-Thioguanosine monophosphate | cytosol | 6.3.5.2, 6.3.4.1 | NODE_1_1138950_1137376 | -

Genes: NODE_1_1162937_1162515, NODE_1_2365814_2366434, NODE_1_1140479_1139028, NODE_1_1138950_1137376